One subsystem of Path2Models BMID000000141913, a genome-scale metabolic model of Leuconostoc mesenteroides subsp. mesenteroides (strain ATCC 8293 / NCDO 523): 3 reactions and 3 genes.
The model assigns no subsystems; reactions are grouped by the KEGG pathway of their KEGG reaction, so a group may be only a fragment of its pathway. Arrows are two-way because the pipeline did not curate directions.

1. Digalactosylceramide galactohydrolase, EC 3.2.1.22
   H2O + lactosyl-N-acylsphingosine <=> D-galactosyl-N-acylsphingosine + D-galactopyranose  (intracellular)
   Genes: LEUM_RS04295

2. R06099, EC 3.2.1.23
   H2O + lactosyl-N-acylsphingosine <=> beta-D-glucosyl-(1<->1)-ceramide + D-galactopyranose  (intracellular)
   Genes: LEUM_RS04120 or LEUM_RS06425

3. UDP-galactose:beta-D-glucosyl-(1<->1)-ceramide beta-1,4-galactosyltransferase, EC 2.4.1.274, 2.4.1.275
   H(+) + UDP + lactosyl-N-acylsphingosine <=> beta-D-glucosyl-(1<->1)-ceramide + UDP-alpha-D-galactose  (intracellular)
   Genes: LEUM_RS04120 or LEUM_RS06425

Genes: LEUM_RS04295, LEUM_RS04120, LEUM_RS06425

Subsystem: Sphingolipid metabolism